Phenylalanine, tyrosine and tryptophan biosynthesis, Benzoxazinoid biosynthesis in an organism or community that the file does not name
Subsystem of Automatically generated from KEGG database (eljungqvist/eciGEL), a genome-scale metabolic model of an organism or community that the file does not name. It holds 4 reactions and 2 genes.

- Indoleglycerol phosphate => D-Glyceraldehyde 3-phosphate + Indole in the cytosol. (1S,2R)-1-C-(indol-3-yl)glycerol 3-phosphate D-glyceraldehyde-3-phosphate-lyase (EC 4.1.2.8, 4.2.1.20), encoded by IB49_02770. Included by getKEGGModelForOrganism (using HMMs)
- D-Glyceraldehyde 3-phosphate + Indole => Indoleglycerol phosphate in the cytosol. (1S,2R)-1-C-(indol-3-yl)glycerol 3-phosphate D-glyceraldehyde-3-phosphate-lyase (reversible) (EC 4.1.2.8, 4.2.1.20), encoded by IB49_02770. Included by getKEGGModelForOrganism (using HMMs)
- Indoleglycerol phosphate => D-Glyceraldehyde 3-phosphate + Indole in the cytosol. (1S,2R)-1-C-(indol-3-yl)glycerol 3-phosphate D-glyceraldehyde-3-phosphate-lyase (EC 4.1.2.8, 4.2.1.20), encoded by IB49_02775. Included by getKEGGModelForOrganism (using HMMs)
- D-Glyceraldehyde 3-phosphate + Indole => Indoleglycerol phosphate in the cytosol. (1S,2R)-1-C-(indol-3-yl)glycerol 3-phosphate D-glyceraldehyde-3-phosphate-lyase (reversible) (EC 4.1.2.8, 4.2.1.20), encoded by IB49_02775. Included by getKEGGModelForOrganism (using HMMs)